MUC-GLYCAN DEG in an organism or community that the file does not name
Subsystem of filtered-Reactions.tbl (DriesClose/Validation-PaRMMoSaHN), a genome-scale metabolic model of an organism or community that the file does not name. It holds 16 reactions and 1 gene.

reaction | equation | compartment | EC | gene rule | PMID
glycosyl hydrolase family 35 protein | H2O + Lactose-6-phosphate -> Phosphate + LACT | cytosol | 3.2.1.23 | NOEMGP_14610 | -
Lactose galactohydrolase | H2O + LACT -> D-Glucose + Galactose | cytosol | 3.2.1.23 | NOEMGP_14610 | -
Lactose galactohydrolase | H2O + LACT -> Galactose + ALPHA-D-GLUCOSE | cytosol | 3.2.1.23 | NOEMGP_14610 | -
Lactose galactohydrolase | H2O + LACT -> beta D-Galactose + ALPHA-D-GLUCOSE | cytosol | 3.2.1.23 | NOEMGP_14610 | -
Lactase | H2O + LACT -> beta-D-Glucose + beta D-Galactose | cytosol | 3.2.1.23 | NOEMGP_14610 | -
beta-D-Galactosyl-1,4-beta-D-glucosylceramide galactohydrolase | H2O + LacCer -> beta D-Galactose + Glucocerebroside | cytosol | 3.2.1.23 | NOEMGP_14610 | -
3-Ketolactose galactohydrolase | H2O + 3-Ketolactose -> beta-D-Glucose + 3-Keto-beta-D-galactose | cytosol | 3.2.1.23 | NOEMGP_14610 | -
Gal-beta1->3GalNAc-beta1->4Gal-beta1->4Glc-beta1->1'Cer galactohydrolase | H2O + GA1 -> Galactose + GA2 | cytosol | 3.2.1.23 | NOEMGP_14610 | -
glycosyl hydrolase family 35 protein | H2O + GM1 <-> Galactose + GM2 | cytosol | 3.2.1.23 | NOEMGP_14610 | -
beta-D-Galactosyl-1,4-beta-D-glucosylceramide galactohydrolase | H2O + LacCer -> Galactose + Glucocerebroside | cytosol | 3.2.1.23 | NOEMGP_14610 | -
D-Galactosyl-N-acetyl-D-galactosaminyl-(N-acetylneuraminyl)-D- galactosyl-D-glucosylceramide galactohydrolase | H2O + GM1 -> Galactose + GM2 | cytosol | 3.2.1.23 | NOEMGP_14610 | -
R06099 | H2O + LacCer -> Glucocerebroside + alpha-D-Galactose | cytosol | 3.2.1.23 | NOEMGP_14610 | -
D-Galactosyl-N-acetyl-D-galactosaminyl-(N-acetylneuraminyl)-D- galactosyl-D-glucosylceramide galactohydrolase | H2O + GM1 -> beta D-Galactose + GM2 | cytosol | 3.2.1.23 | NOEMGP_14610 | -
D-Galactosyl-N-acetyl-D-galactosaminyl-(N-acetylneuraminyl)-D- galactosyl-D-glucosylceramide galactohydrolase | H2O + GM1 -> GM2 + alpha-D-Galactose | cytosol | 3.2.1.23 | NOEMGP_14610 | -
Gal-beta1->3GalNAc-beta1->4Gal-beta1->4Glc-beta1->1'Cer galactohydrolase | H2O + GA1 -> beta D-Galactose + GA2 | cytosol | 3.2.1.23 | NOEMGP_14610 | -
Gal-beta1->3GalNAc-beta1->4Gal-beta1->4Glc-beta1->1'Cer galactohydrolase | H2O + GA1 -> GA2 + alpha-D-Galactose | cytosol | 3.2.1.23 | NOEMGP_14610 | -